One subsystem of GCA_002959915.1 (dienerlab/2026_strain_course), a genome-scale metabolic model of an organism or community that the file does not name: 19 reactions and 2 genes.

1. Ethanol:NAD+ oxidoreductase, EC 1.1.1.1
   NAD + Ethanol <=> H+ + NADH + Acetaldehyde  (cytosol)
   Genes: PPDE01000009_1_109

2. Glycerol:NAD+ oxidoreductase, EC 1.1.1.21
   NAD + Glycerol <=> H+ + NADH + D-Glyceraldehyde  (cytosol)
   Genes: PPDE01000003_1_46 or PPDE01000009_1_109

3. Retinol:NAD+ oxidoreductase, EC 1.1.1.1
   NAD + Retinol <=> H+ + NADH + Retinal  (cytosol)
   Genes: PPDE01000009_1_109

4. (R)-Mevalonate:NAD+ oxidoreductase, EC 1.1.1.1
   NADH + Mevaldate => NAD + Mevalonic acid  (cytosol)
   Genes: PPDE01000009_1_109

5. Propane-1,3-diol:NAD+ 1-oxidoreductase, EC 1.1.1.1
   H+ + NADH + Propanal <=> NAD + Optal  (cytosol)
   Genes: PPDE01000009_1_109

6. Phenylethylalcohol:NAD+ oxidoreductase, EC 1.1.1.1
   NAD + 2-phenylethanol <=> H+ + NADH + alpha-Tolualdehyde  (cytosol)
   Genes: PPDE01000009_1_109

7. 4-Hydroxyphenylethanol:NAD+ oxidoreductase, EC 1.1.1.1
   NAD + Tyrosol <=> H+ + NADH + 4-Hydroxyphenylacetaldehyde  (cytosol)
   Genes: PPDE01000009_1_109

8. rxn03282, EC 1.1.1.1
   NAD + 5beta-Cholestane-3alpha,7alpha,26-triol <=> H+ + NADH + 3alpha,7alpha-Dihydroxy-5beta-cholestan-26-al  (cytosol)
   Genes: PPDE01000009_1_109

9. 3,4-Dihydroxyphenylethyleneglycol:NAD+ oxidoreductase, EC 1.1.1.1
   NAD + 3,4-Dihydroxyphenylethyleneglycol <=> H+ + NADH + 3,4-Dihydroxymandelaldehyde  (cytosol)
   Genes: PPDE01000009_1_109

10. 3-Methylbutanol:NAD(P) oxidoreductase, EC 1.1.1.1
   NAD + Isoamyl alcohol <=> H+ + NADH + 3-Methylbutanal  (cytosol)
   Genes: PPDE01000009_1_109

11. 1-hydroxymethylnaphthalene:NAD+ oxidoreductase, EC 1.1.1.1
   NAD + 1-Naphthalenemethanol <=> H+ + NADH + 1-Naphthaldehyde  (cytosol)
   Genes: PPDE01000009_1_109

12. (2-naphthyl)methanol:NAD+ oxidoreductase, EC 1.1.1.1
   NAD + (2-Naphthyl)methanol <=> H+ + NADH + 2-Naphthaldehyde  (cytosol)
   Genes: PPDE01000009_1_109

13. Trichloroethanol:NAD+ oxidoreductase, EC 1.1.1.1
   H+ + NADH + Chloral hydrate => H2O + NAD + Trichloroethanol  (cytosol)
   Genes: PPDE01000009_1_109

14. pyruvate ferredoxin oxidoreductase, EC 1.2.7.1
   H+ + CO2 + Acetyl-CoA + 2 Reducedferredoxin <=> Pyruvate + CoA + 2 Oxidizedferredoxin  (cytosol)

15. alcophosphamide:NAD+ oxidoreductase, EC 1.1.1.1
   H+ + NADH + Aldophosphamide <=> NAD + Alcophosphamide  (cytosol)
   Genes: PPDE01000009_1_109

16. 2-phenyl-1,3-propanediol monocarbamate:NAD+ oxidoreductase, EC 1.1.1.1
   NAD + 2-Phenyl-1,3-propanediol monocarbamate <=> H+ + NADH + 3-Carbamoyl-2-phenylpropionaldehyde  (cytosol)
   Genes: PPDE01000009_1_109

17. 4-hydroxy-5-phenyltetrahydro-1,3-oxazin-2-one:NAD+ oxidoreductase, EC 1.1.1.1
   NAD + 4-Hydroxy-5-phenyltetrahydro-1,3-oxazin-2-one <=> H+ + NADH + 5-Phenyl-1,3-oxazinane-2,4-dione  (cytosol)
   Genes: PPDE01000009_1_109

18. trans-3-Chloro-2-propene-1-ol:NAD+ oxidoreductase, EC 1.1.1.1
   NAD + trans-3-Chloro-2-propene-1-ol <=> H+ + NADH + 3-Chloroallyl aldehyde  (cytosol)
   Genes: PPDE01000009_1_109

19. cis-3-Chloro-2-propene-1-ol:NAD+ oxidoreductase, EC 1.1.1.1
   NAD + cis-3-Chloro-2-propene-1-ol <=> H+ + NADH + cis-3-Chloroallyl aldehyde  (cytosol)
   Genes: PPDE01000009_1_109

Subsystem: pyruvate fermentation to ethanol III